A KEGG organism pathway
Organism: Rhodopseudomonas sp. P1 (Prokaryotes > Bacteria > Alphaproteobacteria > Rhodopseudomonas)
Genes are placed on KEGG's reference pathway by orthology. The organism may not use every step.
Only part of this genome's gene assignments is listed here.

[Reactions]
* Glycerol => sn-Glycerol 3-phosphate. ATP + Glycerol <=> ADP + sn-Glycerol 3-phosphate (R00847, EC 2.7.1.30). Catalysed by glycerol kinase: glpK (LRC39_19015).
* Acyl-[acyl-carrier protein] => Acyl phosphate. Acyl-[acyl-carrier protein] + Orthophosphate <=> Acyl phosphate + Acyl-carrier protein (R12240, EC 2.3.1.274). Catalysed by phosphate acyltransferase: plsX (LRC39_13780).

The pathway described above: Glycerolipid metabolism - Rhodopseudomonas sp. P1
KEGG pathway rhoe00561
Class: Metabolism > Lipid metabolism
